Cardiolipin Biosynthesis CL(a-13:0/i-21:0/i-22:0/i-18:0)[rac] (SMP0529361)

Organism: Mus musculus
Category: Metabolite Pathway / Metabolic

Description:
Cardiolipin (CL) is an important component of the inner mitochondrial membrane where it constitutes about 20% of the total lipid composition. It is essential for the optimal function of numerous enzymes that are involved in mitochondrial energy metabolism (Wikipedia). Cardiolipin biosynthesis occurs mainly in the mitochondria, but there also exists an alternative synthesis route for CDP-diacylglycerol that takes place in the endoplasmic reticulum. This second route may supplement this pathway. All membrane-localized enzymes are coloured dark green in the image. First, dihydroxyacetone phosphate (or glycerone phosphate) from glycolysis is used by the cytosolic enzyme glycerol-3-phosphate dehydrogenase [NAD(+)] to synthesize sn-glycerol 3-phosphate. Second, the mitochondrial outer membrane enzyme glycerol-3-phosphate acyltransferase esterifies an acyl-group to the sn-1 position of sn-glycerol 3-phosphate to form 1-acyl-sn-glycerol 3-phosphate (lysophosphatidic acid or LPA). Third, the enzyme 1-acyl-sn-glycerol-3-phosphate acyltransferase converts LPA into phosphatidic acid (PA or 1,2-diacyl-sn-glycerol 3-phosphate) by esterifying an acyl-group to the sn-2 position of the glycerol backbone. PA is then transferred to the inner mitochondrial membrane to continue cardiolipin synthesis. Fourth, magnesium-dependent phosphatidate cytidylyltransferase catalyzes the conversion of PA into CDP-diacylglycerol. Fifth, CDP-diacylglycerol--glycerol-3-phosphate 3-phosphatidyltransferase synthesizes phosphatidylglycerophosphate (PGP). Sixth, phosphatidylglycerophosphatase and protein-tyrosine phosphatase dephosphorylates PGP to form phosphatidylglycerol (PG). Last, cardiolipin synthase catalyzes the synthesis of cardiolipin by transferring a phosphatidyl group from a second CDP-diacylglycerol to PG. It requires a divalent metal cation cofactor.

Proteins:
Glycerol-3-phosphate dehydrogenase [NAD(+)], cytoplasmic (Gpd1, P13707); Glycerol-3-phosphate dehydrogenase [NAD(+)], cytoplasmic (Gpd1, Q5DTS5); 1-Acyl-sn-glycerol-3-phosphate acyltransferase epsilon (Agpat5, Q9D1E8); 1-acyl-sn-glycerol-3-phosphate acyltransferase epsilon (Agpat5, Q8CGN6); Phosphatidate cytidylyltransferase 2 (Cds2, Q99L43); Phosphatidate cytidylyltransferase 2 (Cds2, Q6NSU1); CDP-diacylglycerol--glycerol-3-phosphate 3-phosphatidyltransferase, mitochondrial (Pgs1, Q8BHF7); CDP-diacylglycerol--glycerol-3-phosphate 3-phosphatidyltransferase, mitochondrial (Pgs1, Q8R4R7); Phosphatidylglycerophosphatase and protein-tyrosine phosphatase 1 (Ptpmt1, Q66GT5); Phosphatidylglycerophosphatase and protein-tyrosine phosphatase 1 (Ptpmt1, Q9D622); Glycerol-3-phosphate acyltransferase; Cardiolipin synthase

Genes in the diagram:
Gpam, Crls1

Metabolites:
Anteisotridecanoyl-CoA; CDP-DG(a-13:0/i-21:0); CDP-DG(i-22:0/i-18:0); Coenzyme A; Cytidine monophosphate; Cytidine triphosphate; Dihydroxyacetone phosphate; Glycerol 3-phosphate; Hydrogen Ion; Isoheneicosanoyl-CoA; LysoPA(a-13:0/0:0); NAD; NADH; PA(a-13:0/i-21:0); PG(16:0/16:0); PGP(a-13:0/i-21:0); Phosphate; Pyrophosphate; Water

Reactions among these elements:
1. Dihydroxyacetone phosphate + NADH => Glycerol 3-phosphate + NAD; enzyme: Glycerol-3-phosphate dehydrogenase [NAD(+)], cytoplasmic (Gpd1)
2. Anteisotridecanoyl-CoA + Glycerol 3-phosphate => Coenzyme A + LysoPA(a-13:0/0:0); enzyme: Glycerol-3-phosphate acyltransferase
3. LysoPA(a-13:0/0:0) + Isoheneicosanoyl-CoA => PA(a-13:0/i-21:0) + Coenzyme A; enzyme: 1-Acyl-sn-glycerol-3-phosphate acyltransferase epsilon
4. Cytidine triphosphate + PA(a-13:0/i-21:0) => Pyrophosphate + CDP-DG(a-13:0/i-21:0); enzyme: Phosphatidate cytidylyltransferase 2
5. CDP-DG(a-13:0/i-21:0) + Glycerol 3-phosphate => PGP(a-13:0/i-21:0) + Cytidine monophosphate; enzyme: CDP-diacylglycerol--glycerol-3-phosphate 3-phosphatidyltransferase, mitochondrial

References:
PMID 3027100, PMID 3755721, PMID 3015943, PMID 1721057, PMID 16682971, PMID 16141072